A KEGG organism pathway
Organism: Rhodococcus sp. M8-33 (Prokaryotes > Bacteria > Actinomycetota > Rhodococcus)
The steps and any description are KEGG's general ones. This genome's genes are matched to them by orthology.
Only part of this genome's gene assignments is listed here.

[Interactions and regulation (reference wiring, genes placed by orthology)]
* Cobamide coenzyme activates mutA/scpA.
* Cobamide coenzyme binds meaB.
* meaB binds mutA/scpA.

[Genes]
* metH (QWW98_03380): 5-methyltetrahydrofolate--homocysteine methyltransferase [K00548; EC 2.1.1.13]
* mutA (QWW98_03170): methylmalonyl-CoA mutase [K01847; EC 5.4.99.2]
* scpA (QWW98_03175): methylmalonyl-CoA mutase [K01847; EC 5.4.99.2]
* meaB (QWW98_03180): GTPase [K07588; EC 3.6.5.-]

Name of this pathway: Cobalamin transport and metabolism - Rhodococcus sp. M8-33
KEGG pathway rhoq04980
Class: Organismal Systems > Digestive system
